Caprolactam degradation in Vibrio furnissii (strain DSM 14383 / NCTC 11218)
Subsystem of Path2Models BMID000000141685, a genome-scale metabolic model of Vibrio furnissii (strain DSM 14383 / NCTC 11218). It holds 2 reactions and 2 genes.
The model assigns no subsystems; reactions are grouped by the KEGG pathway of their KEGG reaction, so a group may be only a fragment of its pathway. Arrows are two-way because the pipeline did not curate directions.

- H(+) + NADH(2-) + 3-oxoadipyl-CoA(5-) <=> 3-hydroxyadipyl-CoA + NAD(+) in the intracellular. (S)-3-hydroxyacyl-CoA:NAD+ oxidoreductase (EC 1.1.1.157, 1.1.1.35), encoded by vfu_A00358 or vfu_A02552. KEGG R06941.
- H2O + 2,3-didehydroadipoyl-CoA <=> 3-hydroxyadipyl-CoA in the intracellular. (3S)-3-hydroxyacyl-CoA hydro-lyase (EC 4.2.1.17), encoded by vfu_A00358 or vfu_A02552. KEGG R06942.

Genes: vfu_A00358, vfu_A02552